One subsystem of new_model_add_4 (marichards/methanococcus), a genome-scale metabolic model of an organism or community that the file does not name: 40 reactions and 29 genes.
The model file names no subsystems; reactions are grouped by the subsystem or pathway that their identifiers have in BiGG, VMH, KEGG or MetaCyc, so a group may be only a fragment of its pathway.

1. precorrin-6Y:NADP+ oxidoreductase, EC 1.3.1.54
   NADP + Precorrin_6B <-> H + Precorrin_6A + NADPH  (cytosol)
   Genes: fig|267377.1.peg.599

2. S-Adenosyl-L-methionine:uroporphyrin-III C-methyltransferase, EC 4.99.1.4
   2 H + Siroheme <-> Sirohydrochlorin + Fe2  (cytosol)
   Genes: fig|267377.1.peg.89

3. Protoporphyrin ferro-lyase, EC 4.99.1.1
   Fe2 + Protoporphyrin -> 2 H + Heme  (cytosol)
   Genes: unknown gene

4. Fe(II):oxygen oxidoreductase, EC 1.16.3.1
   4 H + 4 Fe2 + O2 -> 2 H2O + 4 fe3  (cytosol)
   Genes: unknown gene

5. sirohydrochlorin cobalt-lyase, EC 4.99.1.3
   2 H + Sirohydrochlorin + Co2 <-> Cobalt-precorrin_2  (cytosol)
   Genes: fig|267377.1.peg.164

6. S-Adenosyl-L-methionine:uroporphyrin-III C-methyltransferase, EC 1.3.1.76
   NAD + Precorrin_2 <-> H + NADH + Sirohydrochlorin  (cytosol)
   Genes: fig|267377.1.peg.966 or fig|267377.1.peg.89

7. Nicotinate-nucleotide:dimethylbenzimidazole, EC 2.4.2.21
   Dimethylbenzimidazole + Nicotinate_ribonucleotide <-> H + Niacin + alpha-Ribazole_5'-phosphate  (cytosol)
   Genes: fig|267377.1.peg.338

8. alpha-ribazole 5-phosphate phosphatase, EC 3.1.3.73
   H2O + alpha-Ribazole_5'-phosphate -> H + Phosphate + alpha-Ribazole  (cytosol)
   Genes: unknown gene

9. Adenosylcobalamin 5'-phosphate synthase, EC 2.7.8.26
   Adenosylcobinamide-GDP + alpha-Ribazole -> GMP + Calomide  (cytosol)
   Genes: fig|267377.1.peg.938

10. 5-Aminolevulinate hydro-lyase(adding 5-aminolevulinate and, EC 4.2.1.24
   2 5-Aminolevulinate -> H + 2 H2O + Porphobilinogen  (cytosol)
   Genes: fig|267377.1.peg.1258

11. Porphobilinogen ammonia-lyase (polymerizing), EC 2.5.1.61, 4.3.1.8
   H2O + 4 Porphobilinogen -> 4 NH3 + Hydroxymethylbilane  (cytosol)
   Genes: fig|267377.1.peg.872

12. Hydroxymethylbilane hydro-lyase(cyclizing), EC 4.2.1.75
   Hydroxymethylbilane <-> H2O + UroporphyrinogenIII  (cytosol)
   Genes: fig|267377.1.peg.394

13. S-Adenosyl-L-methionine:uroporphyrin-III C-methyltransferase, EC 2.1.1.107
   2 S-Adenosyl-L-methionine + UroporphyrinogenIII <-> 2 H + 2 S-Adenosyl-homocysteine + Precorrin_2  (cytosol)
   Genes: fig|267377.1.peg.966

14. S-Adenosyl-L-methionine:precorrin-4 C20-methyltransferase, EC 2.1.1.130
   H + Precorrin_2 + S-Adenosyl-L-methionine <-> S-Adenosyl-homocysteine + Precorrin_3A  (cytosol)
   Genes: fig|267377.1.peg.319

15. rxn07589, EC 2.1.1.196
   S-Adenosyl-L-methionine + Cobalt-precorrin_7 <-> CO2 + S-Adenosyl-homocysteine + Cobalt-precorrin_8  (cytosol)
   Genes: fig|267377.1.peg.1221

16. precorrin-8X methylmutase, EC 5.4.1.2, 5.4.99.60
   Cobalt-precorrin_8 <-> Cobyrinate  (cytosol)
   Genes: fig|267377.1.peg.330

17. rxn06979, EC 6.3.5.11
   2 H2O + 2 ATP + 2 L-Glutamine + Cobyrinate <-> 2 H + 2 Phosphate + 2 ADP + 2 L-Glutamate + CobIIyrinate_diamide  (cytosol)
   Genes: fig|267377.1.peg.1478 or fig|267377.1.peg.1477 or fig|267377.1.peg.28

18. L-Glutamate:tRNA(Glu) ligase (AMP-forming), EC 6.1.1.17, 6.1.1.24
   H + ATP + L-Glutamate + tRNA-Glu -> PPi + AMP + L-Glutamyl-tRNA-Glu  (cytosol)
   Genes: fig|267377.1.peg.1011

19. L-glutamate-semialdehyde: NADP+, EC 1.2.1.70
   H + NADPH + L-Glutamyl-tRNA-Glu <-> NADP + L-Glutamate1-semialdehyde + tRNA-Glu  (cytosol)
   Genes: fig|267377.1.peg.88

20. (S)-4-Amino-5-oxopentanoate 4,5-aminomutase, EC 5.4.3.8
   5-Aminolevulinate <-> L-Glutamate1-semialdehyde  (cytosol)
   Genes: fig|267377.1.peg.224

21. adenosylcobyric acid synthase (glutamine-hydrolysing), EC 6.3.5.10
   4 H + 4 Phosphate + 4 ADP + 4 L-Glutamate + Adenosylcobyric_acid -> 4 H2O + 4 ATP + 4 L-Glutamine + Adenosyl_cobyrinate_diamide  (cytosol)
   Genes: fig|267377.1.peg.1215

22. ATP:cob(I)yrinic acid-a,c-diamide Cobeta-adenosyltransferase, EC 2.5.1.17
   Triphosphate + Adenosyl_cobyrinate_diamide -> ATP + CobIyrinate_diamide  (cytosol)
   Genes: unknown gene

23. cob(II)yrinic acid-a,c-diamide:FMN oxidoreductase, EC 1.16.8.1
   2 H + FMN + 2 CobIyrinate_diamide -> 2 CobIIyrinate_diamide + FMNH2  (cytosol)
   Genes: fig|267377.1.peg.115

24. rxn07587, EC 2.1.1.195
   Cobalt-precorrin_5B + S-Adenosyl-L-methionine <-> H + S-Adenosyl-homocysteine + Cobalt-precorrin_6  (cytosol)
   Genes: fig|267377.1.peg.1203

25. precorrin-6A reductase, EC 1.3.1.54
   H + NADPH + Cobalt-precorrin_6 <-> NADP + Cobalt-precorrin_6B  (cytosol)
   Genes: fig|267377.1.peg.599

26. rxn07588, EC 2.1.1.-, 2.1.1.132
   S-Adenosyl-L-methionine + Cobalt-precorrin_6B <-> H + S-Adenosyl-homocysteine + Cobalt-precorrin_7  (cytosol)
   Genes: fig|267377.1.peg.1227

27. S-Adenosyl-L-methionine:1-precorrin-6Y C5,15-methyltransferase, EC 2.1.1.132
   Precorrin_6B + 2 S-Adenosyl-L-methionine <-> 2 H + CO2 + 2 S-Adenosyl-homocysteine + Precorrin_8  (cytosol)
   Genes: fig|267377.1.peg.1227 or fig|267377.1.peg.1221

28. Precorrin 8X 11,12-methylmutase, EC 5.4.1.2, 5.4.99.61
   H + Precorrin_8 <-> Hydrogenobyrinate  (cytosol)
   Genes: fig|267377.1.peg.330

29. S-adenosyl-L-methionine:precorrin-4 C11 methyltransferase, EC 2.1.1.133
   S-Adenosyl-L-methionine + Precorrin_4 <-> H + S-Adenosyl-homocysteine + Precorrin_5  (cytosol)
   Genes: fig|267377.1.peg.1662

30. cobalt-precorrin-4 methyltransferase, EC 2.1.1.133
   S-Adenosyl-L-methionine + Cobalt-precorrin_4 <-> Cobalt-precorrin_5 + S-Adenosyl-homocysteine  (cytosol)
   Genes: fig|267377.1.peg.1662

31. rxn07586, EC 3.7.1.12
   H2O + Cobalt-precorrin_5 <-> H + Cobalt-precorrin_5B + Acetaldehyde  (cytosol)
   Genes: fig|267377.1.peg.1591

32. S-Adenosyl-L-methionine:precorrin-3B C17-methyltransferase, EC 2.1.1.131
   S-Adenosyl-L-methionine + Precorrin_3B <-> 2 H + S-Adenosyl-homocysteine + Precorrin_4  (cytosol)
   Genes: fig|267377.1.peg.953

33. precorrin-3B C17-methyltransferase, EC 2.1.1.131
   S-Adenosyl-L-methionine + Cobalt-precorrin_3 <-> H + S-Adenosyl-homocysteine + Cobalt-precorrin_4  (cytosol)
   Genes: fig|267377.1.peg.953

34. Uroporphyrinogen-III carboxy-lyase, EC 4.1.1.37
   4 H + UroporphyrinogenIII -> 4 CO2 + CoproporphyrinogenIII  (cytosol)
   Genes: fig|267377.1.peg.830 and fig|267377.1.peg.1150

35. Coproporphyrinogen:oxygen oxidoreductase(decarboxylating), EC 1.3.3.3
   2 H + O2 + CoproporphyrinogenIII -> 2 CO2 + 2 H2O + ProtoporphyrinogenIX  (cytosol)
   Genes: unknown gene

36. Protoporphyrinogen-IX:oxygen oxidoreductase, EC 1.3.3.4
   3 O2 + 2 ProtoporphyrinogenIX -> 6 H2O + 2 Protoporphyrin  (cytosol)
   Genes: fig|267377.1.peg.768

37. ATP:cobinamide Cobeta-adenosyltransferase, EC 2.5.1.17
   ATP + Cobinamide -> Triphosphate + Adenosyl_cobinamide  (cytosol)
   Genes: unknown gene

38. Adenosyl cobinamide kinase, EC 2.7.1.156
   ATP + Adenosyl_cobinamide -> H + ADP + Adenosyl_cobinamide_phosphate  (cytosol)
   Genes: unknown gene

39. Adenosyl cobinamide phosphate guanyltransferase, EC 2.7.7.62
   H + GTP + Adenosyl_cobinamide_phosphate -> PPi + Adenosylcobinamide-GDP  (cytosol)
   Genes: unknown gene

40. adenosylcobyric acid:(R)-1-aminopropan-2-ol ligase (ADP-forming), EC 6.3.1.10
   H + Phosphate + ADP + Adenosyl_cobinamide -> ATP + Adenosylcobyric_acid + 1-Aminopropan-2-ol  (cytosol)
   Genes: fig|267377.1.peg.951

Genes: fig|267377.1.peg.599, fig|267377.1.peg.1591, fig|267377.1.peg.89, fig|267377.1.peg.319, fig|267377.1.peg.1221, fig|267377.1.peg.338, fig|267377.1.peg.330, fig|267377.1.peg.164, fig|267377.1.peg.1203, fig|267377.1.peg.1258, fig|267377.1.peg.1227, fig|267377.1.peg.1662, fig|267377.1.peg.966, fig|267377.1.peg.224, fig|267377.1.peg.1478, fig|267377.1.peg.1477, fig|267377.1.peg.28, fig|267377.1.peg.872, fig|267377.1.peg.88, fig|267377.1.peg.1011, fig|267377.1.peg.953, fig|267377.1.peg.394, fig|267377.1.peg.830, fig|267377.1.peg.1150, fig|267377.1.peg.951, fig|267377.1.peg.115, fig|267377.1.peg.768, fig|267377.1.peg.1215, fig|267377.1.peg.938

Subsystem: Porphyrin and chlorophyll metabolism